1262832.0 (lanl/friendlyNets): Valine, leucine and isoleucine biosynthesis
Organism: Clostridium sp. CAG:7
10 reactions and 18 genes.
The model file names no subsystems; reactions are grouped by the subsystem or pathway that their identifiers have in BiGG, VMH, KEGG or MetaCyc, so a group may be only a fragment of its pathway.

reaction | equation | compartment | EC | gene rule | PMID
acetyl-CoA:3-methyl-2-oxobutanoate C-acetyltransferase (thioester-hydrolysing, carboxymethyl-forming) | H2O + Acetyl-CoA + 3-Methyl-2-oxobutanoate -> 2-Isopropylmalate + CoA + H+ | cytosol | 2.3.3.13, 4.1.3.12 | CCY44418.1 | -
2-Isopropylmalate hydro-lyase | 2-Isopropylmalate <-> H2O + 2-Isopropylmaleate | cytosol | 4.2.1.33 | CCY44237.1 or CCY42519.1 or CCY42521.1 or CCY44450.1 or ((CCY44451.1 or CCY42518.1 or CCY42520.1 or CCY44445.1) and (CCY44237.1 or CCY42519.1 or CCY42521.1 or CCY44450.1)) or CCY44451.1 or CCY42518.1 or CCY42520.1 or CCY44445.1 | -
3-Isopropylmalate hydro-lyase | 3-Isopropylmalate <-> 2-Isopropylmaleate + H2O | cytosol | 4.2.1.33 | CCY44237.1 or CCY42519.1 or CCY42521.1 or CCY44450.1 or ((CCY44451.1 or CCY42518.1 or CCY42520.1 or CCY44445.1) and (CCY44237.1 or CCY42519.1 or CCY42521.1 or CCY44450.1)) or CCY44451.1 or CCY42518.1 or CCY42520.1 or CCY44445.1 | -
(R)-2,3-Dihydroxy-3-methylpentanoate:NADP+ oxidoreductase (isomerizing) | 2,3-Dihydroxy-3-methylvalerate + NADP <-> (R)-3-Hydroxy-3-methyl-2-oxopentanoate + NADPH + H+ | cytosol | 1.1.1.86 | CCY41713.1 | -
3-Isopropylmalate:NAD+ oxidoreductase | NAD + 3-Isopropylmalate <-> 2-isopropyl-3-oxosuccinate + NADH + H+ | cytosol | 1.1.1.85 | CCY44242.1 or CCY43374.1 or CCY44446.1 | -
2-Oxo-4-methyl-3-carboxypentanoate decarboxylation | H+ + 2-isopropyl-3-oxosuccinate -> CO2 + 4MOP | cytosol | - | - | -
(R)-2,3-Dihydroxy-3-methylpentanoate hydro-lyase | 2,3-Dihydroxy-3-methylvalerate -> H2O + 3MOP | cytosol | 4.2.1.9 | CCY39653.1 or CCY43373.1 or CCY43289.1 | -
(2R,3S)-3-methylmalate:NAD+ oxidoreductase | NADH + CO2 + 2-Oxobutyrate <-> D-erythro-3-Methylmalate + NAD | cytosol | 1.1.1.85 | CCY44242.1 or CCY43374.1 or CCY44446.1 | -
(R)-2,3-Dihydroxy-3-methylbutanoate:NADP+ oxidoreductase (isomerizing) | NADP + 2,3-Dihydroxy-isovalerate <-> 2-Oxo-3-hydroxyisovalerate + NADPH + H+ | cytosol | 1.1.1.86 | CCY41713.1 | -
pyruvate:2-oxobutanoate acetaldehydetransferase (decarboxylating) | Pyruvate + H+ + 2-Oxobutyrate -> 2-Aceto-2-hydroxybutanoate + CO2 | cytosol | 2.2.1.6 | CCY43372.1 or CCY41715.1 | -

Genes: CCY44418.1, CCY41713.1, CCY44237.1, CCY42519.1, CCY42521.1, CCY44450.1, CCY44451.1, CCY42518.1, CCY42520.1, CCY44445.1, CCY44242.1, CCY43374.1, CCY44446.1, CCY39653.1, CCY43373.1, CCY43289.1, CCY43372.1, CCY41715.1